One subsystem of Lactobacillus helveticus strain D76 (Tjmoutinho/Lactobacillus), a genome-scale metabolic model of Lactobacillus helveticus: 6 reactions and 3 genes.
The model file names no subsystems; reactions are grouped by the subsystem or pathway that their identifiers have in BiGG, VMH, KEGG or MetaCyc, so a group may be only a fragment of its pathway.

1. D-erythrose 4-phosphate:NAD+ oxidoreductase, EC 1.2.1.72
   H2O + NAD + D-Erythrose4-phosphate → NADH + 2 H+ + 4-Phosphoerythronate  (cytosol)
   Genes: 1587__SBML_DOT*SBML_DOT__peg_._16

2. ATP:pyridoxal 5'-phosphotransferase, EC 2.7.1.35
   ATP + Pyridoxal ⇌ ADP + Pyridoxal phosphate + H+  (cytosol)
   Genes: 1587__SBML_DOT*SBML_DOT__peg_._390

3. ATP:pyridoxine 5'-phosphotransferase, EC 2.7.1.-, 2.7.1.35
   ATP + Pyridoxol ⇌ ADP + H+ + Pyridoxine phosphate  (cytosol)
   Genes: 1587__SBML_DOT*SBML_DOT__peg_._390

4. ATP:pyridoxal 5'-phosphotransferase, EC 2.7.1.35
   ATP + PM ⇌ ADP + H+ + Pyridoxamine phosphate  (cytosol)
   Genes: 1587__SBML_DOT*SBML_DOT__peg_._390

5. O-Phospho-4-hydroxy-L-threonine:2-oxoglutarate aminotransferase, EC 2.6.1.52
   2-Oxoglutarate + 4-(Phosphonooxy)-threonine ⇌ L-Glutamate + 2-Oxo-3-hydroxy-4-phosphobutanoate  (cytosol)
   Genes: 1587__SBML_DOT*SBML_DOT__peg_._1523

6. Pyridoxal 5-phosphate synthase
   L-Glutamine + Glyceraldehyde3-phosphate + D-Ribulose5-phosphate → 3 H2O + Phosphate + Pyridoxal phosphate + L-Glutamate + H+  (cytosol)

Genes: 1587__SBML_DOT*SBML_DOT__peg_._16, 1587__SBML_DOT*SBML_DOT__peg_._390, 1587__SBML_DOT*SBML_DOT__peg_._1523

Subsystem: Vitamin B6 metabolism